A KEGG organism pathway
Organism: Pseudomonas sp. 31-12 (Prokaryotes > Bacteria > other Gammaproteobacteria > Pseudomonas)
Projected from a reference pathway through KEGG orthologs, so not all of it need apply to this organism.
Only part of this genome's gene assignments is listed here.

Reactions
* S-Adenosyl-L-methionine => S-Adenosylmethioninamine. S-Adenosyl-L-methionine + H+ <=> S-Adenosylmethioninamine + CO2 (R00178, EC 4.1.1.50). Catalysed by S-adenosylmethionine decarboxylase: speD (DJ564_29565).
* S-Methyl-5-thio-D-ribose 1-phosphate <=> S-Methyl-5-thio-D-ribulose 1-phosphate (R04420, EC 5.3.1.23). Catalysed by methylthioribose-1-phosphate isomerase: mtnA (DJ564_23535).
* 4-Phospho-L-aspartate => L-Aspartate 4-semialdehyde. L-Aspartate 4-semialdehyde + Orthophosphate + NADP+ <=> 4-Phospho-L-aspartate + NADPH + H+ (R02291, EC 1.2.1.11). Catalysed by aspartate-semialdehyde dehydrogenase: asd (DJ564_21760).
* L-Serine + L-Homocysteine => L-Cystathionine. L-Serine + L-Homocysteine <=> L-Cystathionine + H2O (R01290, EC 4.2.1.22). Catalysed by cystathionine beta-synthase: DJ564_09645.

The pathway described above: Cysteine and methionine metabolism - Pseudomonas sp. 31-12
KEGG pathway pssz00270
Class: Metabolism > Amino acid metabolism
